One subsystem of The Consensus Genome-Scale Metabolic Model of Yeast (hongzhonglu/digital_cell_course), a genome-scale metabolic model of Saccharomyces cerevisiae S288C: 4 reactions and 3 genes.

reaction | equation | compartment | EC | gene rule | PMID
itaconate-CoA ligase (ADP-forming) | ATP + CoA + itaconate ⇌ ADP + itaconyl-CoA + phosphate | mitochondrion | 6.2.1.5 | LSC2 [YGR244C] and LSC1 [YOR142W] | 9874242
spontaneous cis-aconitate(3-) to trans-aconitate | cis-aconitate ⇌ trans-aconitate | mitochondrion | - | - | 11329290
spontaneous cis-aconitate(3-) to trans-aconitate | cis-aconitate ⇌ trans-aconitate | cytoplasm | - | - | 11329290
4-hydroxy-4-methyl-2-oxoglutarate pyruvate-lyase (pyruvate-forming) | 4-hydroxy-4-methyl-2-oxoglutarate ⇌ 2 pyruvate | cytoplasm | 4.1.3.17, 4.1.1.3 | YER010C | -

Subsystem: C5-branched dibasic acid metabolism